KBase model GCF_000196615.1: Cofactor and Prosthetic Group Biosynthesis
Organism: Erwinia billingiae Eb661
6 reactions and 9 genes.
The model file names no subsystems; reactions are grouped by the subsystem or pathway that their identifiers have in BiGG, VMH, KEGG or MetaCyc, so a group may be only a fragment of its pathway.

1. Biotin synthase, EC 2.8.1.6
   S-Adenosyl-L-methionine + S + Dethiobiotin -> L-Methionine + H+ + BIOT + 5'-Deoxyadenosine  (cytosol)
   Genes: bioB [EBC_RS08425]

2. Biotin sulfoxide reductase
   NADH + H+ + d-biotin d-sulfoxide <-> H2O + NAD + BIOT  (cytosol)
   Genes: EBC_RS15765 and EBC_RS21250 and EBC_RS19750

3. 2C-methyl-D-erythritol 2,4 cyclodiphosphate dehydratase
   NADH + H+ + 2-C-methyl-D-erythritol2-4-cyclodiphosphate -> H2O + NAD + 1-Hydroxy-2-methyl-2-butenyl 4-diphosphate  (cytosol)
   Genes: ispG [EBC_RS18570]

4. protoporphyrinogen oxidase (anaerobic), EC 1.3.3.4
   3 Fumarate + ProtoporphyrinogenIX <-> 3 Succinate + Protoporphyrin  (cytosol)
   Genes: hemG [EBC_RS02690]

5. thiazole phosphate synthesis
   ATP + L-Tyrosine + L-Cysteine + 1-deoxy-D-xylulose5-phosphate -> H2O + CO2 + PPi + AMP + L-Alanine + 2 H+ + 4-Methyl-5--2-phosphoethyl-thiazole + 4-Hydroxy-benzylalcohol  (cytosol)
   Genes: EBC_RS02810 and thiS [EBC_RS02815] and EBC_RS02820

6. S-adenosylmethione:2-demethylmenaquinone methyltransferase
   S-Adenosyl-L-methionine + 2-Demethylmenaquinone 8 -> S-Adenosyl-homocysteine + H+ + Menaquinone 8  (cytosol)

Genes: bioB, ispG, hemG, EBC_RS02810, thiS, EBC_RS02820, EBC_RS15765, EBC_RS21250, EBC_RS19750